One subsystem of AGORA2 Escherichia coli FDA506, a genome-scale metabolic model of Escherichia coli FDA506, version 2.01: 184 reactions and 5 genes (part 2 of 2).

- M2 Glucuronide + H2O => D-glucuronate + Gemfibrozil M2 (Benzyl Alcohol Metabolite) + H+ in the cytosol. M2 Glucuronide beta-glucuronidase, encoded by 1005474.3.2670_56.peg or 1005474.3.2671_56.peg.
- M1 Glucuronide + H2O => D-glucuronate + Gemfibrozil M1 (4-Ring Hydroxylated Metabolite) + H+ in the cytosol. M1 Glucuronide beta-glucuronidase, encoded by 1005474.3.2670_56.peg or 1005474.3.2671_56.peg.
- glucuronide-thiomethyl-acetaminophen conjugate + H2O => D-glucuronate + thiomethyl-conjugate-acetaminophen in the cytosol. glucuronide-thiomethyl-acetaminophen conjugate beta-glucuronidase, encoded by 1005474.3.2670_56.peg or 1005474.3.2671_56.peg.
- ATP [cytosol] + H2O [cytosol] + potassium [periplasm] => ADP [cytosol] + H+ [periplasm] + potassium [cytosol] + phosphate [cytosol]. H+/K+ Gastric/Non-Gastric P-ATPase And ABC ATPase, periplasmatic (EC 3.6.3.10, 3.6.3.12), no gene assigned.
- H2O + Hesperetin 3,7-Diglucuronide => D-glucuronate + Hesperetin 7-O-Glucuronide (Aglycone Of Hesperidin) in the cytosol. Hesperetin 3 7-Diglucuronide beta-glucuronidase, encoded by 1005474.3.2670_56.peg or 1005474.3.2671_56.peg.
- H2O + Hesperetin 7-O-Glucuronide (Aglycone Of Hesperidin) => D-glucuronate + Hesperetin in the cytosol. Hesperetin 7-O-Glucuronide (Aglycone Of Hesperidin) beta-glucuronidase, encoded by 1005474.3.2670_56.peg or 1005474.3.2671_56.peg.
- H2O + Hesperetin 3,7-Diglucuronide => D-glucuronate + Hesperetin 3-O-Glucuronide (Aglycone Of Hesperidin) in the cytosol. Hesperetin 3 7-Diglucuronide beta-glucuronidase, encoded by 1005474.3.2670_56.peg or 1005474.3.2671_56.peg.
- H2O + Hesperetin 3-O-Glucuronide (Aglycone Of Hesperidin) => D-glucuronate + Hesperetin in the cytosol. Hesperetin 3-O-Glucuronide (Aglycone Of Hesperidin) beta-glucuronidase, encoded by 1005474.3.2670_56.peg or 1005474.3.2671_56.peg.
- H2O + Hesperetin 3-O-Glucuronide 7-Sulfate => D-glucuronate + H+ + Hesperetin 7-O-Sulfate in the cytosol. Hesperetin 3-O-Glucuronide 7-Sulfate beta-glucuronidase, encoded by 1005474.3.2670_56.peg or 1005474.3.2671_56.peg.
- H2O + Hesperetin 7-O-Glucuronide 3-Sulfate => D-glucuronate + H+ + Hesperetin 3-O-Sulfate in the cytosol. Hesperetin 7-O-Glucuronide 3-Sulfate beta-glucuronidase, encoded by 1005474.3.2670_56.peg or 1005474.3.2671_56.peg.
- H2O + ibuprofen acyl glucuronide => D-glucuronate + H+ + ibuprofen-S in the cytosol. ibuprofen acyl glucuronide beta-glucuronidase, encoded by 1005474.3.2670_56.peg or 1005474.3.2671_56.peg.
- H2O + Indomethacin Glucuronide => D-glucuronate + H+ + Indomethacin in the cytosol. Indomethacin Glucuronide beta-glucuronidase, encoded by 1005474.3.2670_56.peg or 1005474.3.2671_56.peg.
- H2O + Indanyl Glucuronide M1 => D-glucuronate + H+ + Indinavir in the cytosol. Indanyl Glucuronide M1 beta-glucuronidase, encoded by 1005474.3.2670_56.peg or 1005474.3.2671_56.peg.
- Acetyl-CoA + Isoniazid <=> N-Acetylisoniazid + CoA in the cytosol. 5-aminosalicylic acid acetylation, encoded by 1005474.3.2477_48.peg or 1005474.3.2478_48.peg.
- H2O + Isosorbide 5-Mononitrate 2-Beta-D-Glucuronide => D-glucuronate + Isosorbide 5-Mononitrate in the cytosol. Isosorbide 5-Mononitrate 2-Beta-D-Glucuronide beta-glucuronidase, encoded by 1005474.3.2670_56.peg or 1005474.3.2671_56.peg.
- H2O + Ketoprofen Glucuronide => D-glucuronate + H+ + Ketoprofen (2-(3-Benzoylphenyl)Propionic Acid) in the cytosol. Ketoprofen Glucuronide beta-glucuronidase, encoded by 1005474.3.2670_56.peg or 1005474.3.2671_56.peg.
- H2O + Losartan-N1-glucuronide => D-glucuronate + H+ + Losartan in the cytosol. Losartan-N1-glucuronide beta-glucuronidase, encoded by 1005474.3.2670_56.peg or 1005474.3.2671_56.peg.
- H2O + Losartan-M4 (glucuronide derivative) => D-glucuronate + H+ + Losartan-E3174/ losartan-M6 in the cytosol. Losartan-M4 (glucuronide derivative) beta-glucuronidase, encoded by 1005474.3.2670_56.peg or 1005474.3.2671_56.peg.
- H2O + Losartan-N2-glucuronide / Losartan-M7 => D-glucuronate + H+ + Losartan in the cytosol. Losartan-N2-glucuronide / Losartan-M7 beta-glucuronidase, encoded by 1005474.3.2670_56.peg or 1005474.3.2671_56.peg.
- H2O + Midazolam-Glucuronide => D-glucuronate + H+ + Midazolam in the cytosol. Midazolam-glucuronide beta-glucuronidase, encoded by 1005474.3.2670_56.peg or 1005474.3.2671_56.peg.
- H2O + Midazolam Glucuronide => D-glucuronate + Midazolam in the cytosol. Midazolam Glucuronide beta-glucuronidase, encoded by 1005474.3.2670_56.peg or 1005474.3.2671_56.peg.
- H2O + Misonidazole Glucuronide => D-glucuronate + Misonidazole in the cytosol. Misonidazole Glucuronide beta-glucuronidase, encoded by 1005474.3.2670_56.peg or 1005474.3.2671_56.peg.
- H2O + Morphine 3-Glucuronide => D-glucuronate + H+ + Morphine in the cytosol. Morphine 3-Glucuronide beta-glucuronidase, encoded by 1005474.3.2670_56.peg or 1005474.3.2671_56.peg.
- H2O + Morphine 6-Glucuronide => D-glucuronate + H+ + Morphine in the cytosol. Morphine 6-Glucuronide beta-glucuronidase, encoded by 1005474.3.2670_56.peg or 1005474.3.2671_56.peg.
- H2O + Metronidazole Beta-D-Glucuronide => D-glucuronate + Metronidazole in the cytosol. Metronidazole Beta-D-Glucuronide beta-glucuronidase, encoded by 1005474.3.2670_56.peg or 1005474.3.2671_56.peg.
- H2O + Nisoldipine (M5) Glucuronide => D-glucuronate + H+ + Nisoldipine (M5) in the cytosol. Nisoldipine (M5) Glucuronide beta-glucuronidase, encoded by 1005474.3.2670_56.peg or 1005474.3.2671_56.peg.
- H2O + H+ + Norverapamil Glucuronide => D-glucuronate + Norverapamil in the cytosol. Norverapamil Glucuronide beta-glucuronidase, encoded by 1005474.3.2670_56.peg or 1005474.3.2671_56.peg.
- Norverapamil [cytosol] => Norverapamil [periplasm]. beta-glucuronidase reaction product export Norverapamil, periplasmatic, no gene assigned.
- 3 H+ [periplasm] + 3 NADPH [cytosol] + Nitrazepam, Benzalin, Neozepam [periplasm] <=> 7-Amino Nitrozepam [periplasm] + 2 H2O [periplasm] + 3 NADP+ [cytosol]. Nitrazepam Microbiota nitroreduction, periplasmatic, no gene assigned.
- N-Hydroxylated Phenacetin Glucuronide + H2O => N-Hydroxylated Phenacetin + D-glucuronate in the cytosol. N-Hydroxylated Phenacetin Glucuronide beta-glucuronidase, encoded by 1005474.3.2670_56.peg or 1005474.3.2671_56.peg.
- H2O + O-Desmethylepigalantamine Glucuronide => D-glucuronate + O-Desmethylepigalantamine in the cytosol. O-Desmethylepigalantamine Glucuronide beta-glucuronidase, encoded by 1005474.3.2670_56.peg or 1005474.3.2671_56.peg.
- H2O + O-Desmethylgalantamine Glucuronide => D-glucuronate + O-Desmethylgalantamine in the cytosol. O-Desmethylgalantamine Glucuronide beta-glucuronidase, encoded by 1005474.3.2670_56.peg or 1005474.3.2671_56.peg.
- H2O + Etravarine Monohydroxylated Glucuronide (M7) => D-glucuronate + H+ + Etravarine Monohydroxylated (M1, M2, M3) in the cytosol. Etravarine Monohydroxylated Glucuronide (M7) beta-glucuronidase, encoded by 1005474.3.2670_56.peg or 1005474.3.2671_56.peg.
- H2O + Phenobarbital O-Glucuronide => D-glucuronate + P-Hydroxyphenobarbital in the cytosol. Phenobarbital O-Glucuronide beta-glucuronidase, encoded by 1005474.3.2670_56.peg or 1005474.3.2671_56.peg.
- H2O + 3-(3-Hydroxyphenyl)Propionate Glucuronide => D-glucuronate + p-hydroxyphenylpropionic acid in the cytosol. 3-(3-Hydroxyphenyl)Propionate Glucuronide beta-glucuronidase, encoded by 1005474.3.2670_56.peg or 1005474.3.2671_56.peg.
- H2O + Phenacetin Glucuronide => N-Hydroxylated Phenacetin + D-glucuronate in the cytosol. Phenacetin Glucuronide beta-glucuronidase, encoded by 1005474.3.2670_56.peg or 1005474.3.2671_56.peg.
- H2O + Probenecid Acyl Beta-D-Glucuronide => D-glucuronate + H+ + Probenecid in the cytosol. Probenecid Acyl Beta-D-Glucuronide beta-glucuronidase, encoded by 1005474.3.2670_56.peg or 1005474.3.2671_56.peg.
- H2O + Prontosil Glucuronide => D-glucuronate + Prontosil in the cytosol. Prontosil Glucuronide beta-glucuronidase, encoded by 1005474.3.2670_56.peg or 1005474.3.2671_56.peg.
- H2O + Propranolol Glucuronide => D-glucuronate + Propranolol in the cytosol. Propranolol Glucuronide beta-glucuronidase, encoded by 1005474.3.2670_56.peg or 1005474.3.2671_56.peg.
- H2O + Paroxetine Mii Glucuronide => D-glucuronate + H+ + Paroxetine Mii in the cytosol. Paroxetine Mii Glucuronide beta-glucuronidase, encoded by 1005474.3.2670_56.peg or 1005474.3.2671_56.peg.
- H2O + Paroxetine Mi Glucuronide => D-glucuronate + H+ + Paroxetine Mi in the cytosol. Paroxetine Mi Glucuronide beta-glucuronidase, encoded by 1005474.3.2670_56.peg or 1005474.3.2671_56.peg.
- 2 H2O + pitavastatin-glucuronide => 2 D-glucuronate + 2 H+ + pitavastatin in the cytosol. pitavastatin-glucuronide beta-glucuronidase, encoded by 1005474.3.2670_56.peg or 1005474.3.2671_56.peg.
- H2O + pravastatin glucuronide => D-glucuronate + pravastatin in the cytosol. pravastatin glucuronide beta-glucuronidase, encoded by 1005474.3.2670_56.peg or 1005474.3.2671_56.peg.
- H2O + Lactam N-Glucuronide Of R406 => D-glucuronate + H+ + R406 in the cytosol. Lactam N-Glucuronide Of R406 beta-glucuronidase, encoded by 1005474.3.2670_56.peg or 1005474.3.2671_56.peg.
- H2O + Glucuronide R529 => D-glucuronate + H+ + R529 in the cytosol. Glucuronide R529 beta-glucuronidase, encoded by 1005474.3.2670_56.peg or 1005474.3.2671_56.peg.
- H2O + regorafenib-N-ß-glucuronide => D-glucuronate + H+ + Regorafenib in the cytosol. Regorafenib-glucuronide beta-glucuronidase, encoded by 1005474.3.2670_56.peg or 1005474.3.2671_56.peg.
- H2O + Repaglinide Acyl-Beta-D-Glucuronide => D-glucuronate + H+ + Repaglinide in the cytosol. Repaglinide Acyl-Beta-D-Glucuronide beta-glucuronidase, encoded by 1005474.3.2670_56.peg or 1005474.3.2671_56.peg.
- H2O + SKF 104557 Carbamyl Glucuronide => CO2 + D-glucuronate + H+ + SKF 104557 (N-Despropyl Ropinirole) in the cytosol. SKF 104557 Carbamyl Glucuronide beta-glucuronidase, encoded by 1005474.3.2670_56.peg or 1005474.3.2671_56.peg.
- H2O + SKF 96990 Glucuronide => D-glucuronate + SKF 96990 in the cytosol. SKF 96990 Glucuronide beta-glucuronidase, encoded by 1005474.3.2670_56.peg or 1005474.3.2671_56.peg.
- H2O + SKF 89124 Glucuronide => D-glucuronate + Hydroxy Ropinirole in the cytosol. SKF 89124 Glucuronide beta-glucuronidase, encoded by 1005474.3.2670_56.peg or 1005474.3.2671_56.peg.
- 2 H2O + rosuvastatin-glucuronide => 2 D-glucuronate + 2 H+ + rosuvastatin in the cytosol. rosuvastatin-glucuronide beta-glucuronidase, encoded by 1005474.3.2670_56.peg or 1005474.3.2671_56.peg.
- R-6-Hydroxywarfarin Glucuronate + H2O => R-6-Hydroxywarfarin + D-glucuronate + 2 H+ in the cytosol. R-6-Hydroxywarfarin Glucuronate beta-glucuronidase, encoded by 1005474.3.2670_56.peg or 1005474.3.2671_56.peg.
- R-7-Hydroxy Warfarin Glucuronate + H2O => R-7-Hydroxywarfarin + D-glucuronate + 2 H+ in the cytosol. R-7-Hydroxy Warfarin Glucuronate beta-glucuronidase, encoded by 1005474.3.2670_56.peg or 1005474.3.2671_56.peg.
- R-8-Hydroxywarfarin Glucuronate + H2O => R-8-Hydroxywarfarin + D-glucuronate + 2 H+ in the cytosol. R-8-Hydroxywarfarin Glucuronate beta-glucuronidase, encoded by 1005474.3.2670_56.peg or 1005474.3.2671_56.peg.
- H2O + SCH 488128 => Ezetimibe + D-glucuronate in the cytosol. SCH 488128 beta-glucuronidase, encoded by 1005474.3.2670_56.peg or 1005474.3.2671_56.peg.
- H2O + SCH 57871 Glucuronide => D-glucuronate + SCH 57871 in the cytosol. SCH 57871 Glucuronide beta-glucuronidase, encoded by 1005474.3.2670_56.peg or 1005474.3.2671_56.peg.
- 2-Demethylmenaquinol 8 [cytosol] + selenate [periplasm] => 2-Demethylmenaquinone 8 [cytosol] + H2O [periplasm] + selenite [periplasm]. Selenate reductase (2-demethylmenaquinone), periplasmatic, no gene assigned.
- Menaquinol 8 [cytosol] + selenate [periplasm] => H2O [periplasm] + Menaquinone 8 [cytosol] + selenite [periplasm]. Selenate reductase (Menaquinol), periplasmatic, no gene assigned.
- H2O + Nw 1689 Acyl Glucuronide => D-glucuronate + H+ + Nw 1689 (N-Dealkylated Safinamide) in the cytosol. Nw 1689 Acyl Glucuronide beta-glucuronidase, encoded by 1005474.3.2670_56.peg or 1005474.3.2671_56.peg.
- H2O + Sulfathiazole Glucuronide => D-glucuronate + Sulfathiazole in the cytosol. Sulfathiazole Glucuronide beta-glucuronidase, encoded by 1005474.3.2670_56.peg or 1005474.3.2671_56.peg.
- H2O + simvastatin-acyl-glucuronide => D-glucuronate + H+ + simvastatin dihydroxy acid form in the cytosol. simvastatin-acyl-glucuronide beta-glucuronidase, encoded by 1005474.3.2670_56.peg or 1005474.3.2671_56.peg.
- H2O + 2-Sulfamoylacetylphenol Glucuronide => D-glucuronate + H+ + 2-Sulfamoylacetylphenol in the cytosol. 2-Sulfamoylacetylphenol Glucuronide beta-glucuronidase, encoded by 1005474.3.2670_56.peg or 1005474.3.2671_56.peg.
- H2O + SN38 glucuronide => D-glucuronate + H+ + SN-38 in the cytosol. SN38 glucuronide beta-glucuronidase, encoded by 1005474.3.2670_56.peg or 1005474.3.2671_56.peg.
- H2O + Sulfinpyrazone Glucuronide => D-glucuronate + Sulfinpyrazone in the cytosol. Sulfinpyrazone Glucuronide beta-glucuronidase, encoded by 1005474.3.2670_56.peg or 1005474.3.2671_56.peg.
- H2O + Sulfinpyrazone Sulfone Glucuronide => D-glucuronate + Sulfinpyrazone Sulfone in the cytosol. Sulfinpyrazone Sulfone Glucuronide beta-glucuronidase, encoded by 1005474.3.2670_56.peg or 1005474.3.2671_56.peg.
- H2O + Sitagliptin M3 (Ether Glucuronide Conjugate Of A Hydroxylated Derivative) => D-glucuronate + Sitagliptin in the cytosol. Sitagliptin M3 (Ether Glucuronide Conjugate Of A Hydroxylated Derivative) beta-glucuronidase, encoded by 1005474.3.2670_56.peg or 1005474.3.2671_56.peg.
- H2O + H+ + Sitagliptin M4 (N-Carbomyl Glucuronide Conjugate) => CO2 + D-glucuronate + Sitagliptin in the cytosol. Sitagliptin M4 (N-Carbomyl Glucuronide Conjugate) beta-glucuronidase, encoded by 1005474.3.2670_56.peg or 1005474.3.2671_56.peg.
- S-4-Hydroxywarfarin Glucuronate + H2O => S-4-Hydroxywarfarin + D-glucuronate + 2 H+ in the cytosol. S-4-Hydroxywarfarin Glucuronate beta-glucuronidase, encoded by 1005474.3.2670_56.peg or 1005474.3.2671_56.peg.
- S-6-Hydroxywarfarin Glucuronate + H2O => S-6-Hydroxywarfarin + D-glucuronate + 2 H+ in the cytosol. S-6-Hydroxywarfarin Glucuronate beta-glucuronidase, encoded by 1005474.3.2670_56.peg or 1005474.3.2671_56.peg.
- H2O + N-(2-Methyl-3-Chlorophenyl)-Anthranilic Acid => D-glucuronate + H+ + Tolfenamic Acid in the cytosol. N-(2-Methyl-3-Chlorophenyl)-Anthranilic Acid beta-glucuronidase, encoded by 1005474.3.2670_56.peg or 1005474.3.2671_56.peg.
- H2O + Troglitazone Glucuronide => D-glucuronate + Troglitazone in the cytosol. Troglitazone Glucuronide beta-glucuronidase, encoded by 1005474.3.2670_56.peg or 1005474.3.2671_56.peg.
- 2 H+ [periplasm] + NADH [cytosol] + NADP+ [cytosol] => 2 H+ [cytosol] + NAD+ [cytosol] + NADPH [cytosol]. NAD(P) transhydrogenase, periplasmatic (EC 1.6.1.1), no gene assigned.
- H2O + N-(2-Hydroxymethyl-3-Chlorophenyl)-Anthranilic Acid => D-glucuronate + H+ + Tolfenamic Acid 2 in the cytosol. N-(2-Hydroxymethyl-3-Chlorophenyl)-Anthranilic Acid beta-glucuronidase, encoded by 1005474.3.2670_56.peg or 1005474.3.2671_56.peg.
- H2O + N-(2-Hydroxymethyl-3-Chloro-4-Hydroxyphenyl)-Anthranilic Acid => D-glucuronate + H+ + Tolfenamic Acid 2A in the cytosol. N-(2-Hydroxymethyl-3-Chloro-4-Hydroxyphenyl)-Anthranilic Acid beta-glucuronidase, encoded by 1005474.3.2670_56.peg or 1005474.3.2671_56.peg.
- H2O + N-(2-Formyl-3-Chlorophenyl) Anthranilic Acid => D-glucuronate + H+ + Tolfenamic Acid 3 in the cytosol. N-(2-Formyl-3-Chlorophenyl) Anthranilic Acid beta-glucuronidase, encoded by 1005474.3.2670_56.peg or 1005474.3.2671_56.peg.
- H2O + Tolfenamic Acid M4A => D-glucuronate + H+ + Tolfenamic Acid 1A in the cytosol. Tolfenamic Acid M4A beta-glucuronidase, encoded by 1005474.3.2670_56.peg or 1005474.3.2671_56.peg.
- H2O + N-(2-Methyl-3- Chloro-4-Hydroxyphenyl)-Anthranilic Acid => D-glucuronate + H+ + Tolfenamic Acid 1A in the cytosol. N-(2-Methyl-3- Chloro-4-Hydroxyphenyl)-Anthranilic Acid beta-glucuronidase, encoded by 1005474.3.2670_56.peg or 1005474.3.2671_56.peg.
- H2O + Tolfenamic Acid M5A => D-glucuronate + Tolfenamic Acid 1B in the cytosol. Tolfenamic Acid M5A beta-glucuronidase, encoded by 1005474.3.2670_56.peg or 1005474.3.2671_56.peg.
- H2O + Tolfenamic Acid M5B => D-glucuronate + N-(2-Methyl-3-Chloro-5-Hydroxyphenyl)-Anthranilic Acid in the cytosol. Tolfenamic Acid M5B beta-glucuronidase, encoded by 1005474.3.2670_56.peg or 1005474.3.2671_56.peg.
- H2O + N-(2-Methyl-3-Chloro-5-Hydroxyphenyl)-Anthranilic Acid => D-glucuronate + H+ + Tolfenamic Acid 1B in the cytosol. N-(2-Methyl-3-Chloro-5-Hydroxyphenyl)-Anthranilic Acid beta-glucuronidase, encoded by 1005474.3.2670_56.peg or 1005474.3.2671_56.peg.
- H2O + N-(2-Carboxy-3-Chlorophenyl)-Anthranilic Acid => D-glucuronate + H+ + Tolfenamic Acid 4 in the cytosol. N-(2-Carboxy-3-Chlorophenyl)-Anthranilic Acid beta-glucuronidase, encoded by 1005474.3.2670_56.peg or 1005474.3.2671_56.peg.
- H2O + N-(2-Methyl-3-Chloro-4-Metoxyphenyl)-Anthranilic Acid => D-glucuronate + H+ + Tolfenamic Acid 1X in the cytosol. N-(2-Methyl-3-Chloro-4-Metoxyphenyl)-Anthranilic Acid beta-glucuronidase, encoded by 1005474.3.2670_56.peg or 1005474.3.2671_56.peg.
- H2O + Telmisartan Glucuronide => D-glucuronate + H+ + Telmisartan in the cytosol. Telmisartan Glucuronide beta-glucuronidase, encoded by 1005474.3.2670_56.peg or 1005474.3.2671_56.peg.
- H2O + Tolcapone N-Acetyl Amino Glucuronide => D-glucuronate + Tolcapone N-Acetyl Amino Metabolite in the cytosol. Tolcapone N-Acetyl Amino Glucuronide beta-glucuronidase, encoded by 1005474.3.2670_56.peg or 1005474.3.2671_56.peg.
- H2O + Tolcapone Amine Glucuronide => D-glucuronate + Tolcapone Amine Derivative in the cytosol. Tolcapone Amine Glucuronide beta-glucuronidase, encoded by 1005474.3.2670_56.peg or 1005474.3.2671_56.peg.
- H2O + Tolcapone 3-Beta-D-Glucuronide => D-glucuronate + Tolcapone in the cytosol. Tolcapone 3-Beta-D-Glucuronide beta-glucuronidase, encoded by 1005474.3.2670_56.peg or 1005474.3.2671_56.peg.
- H2O + Tempol 1-O-Glucuronide And 4-O-Glucoside => D-glucuronate + H+ + Tempol 4-O-Glucoside in the cytosol. Tempol 1-O-Glucuronide And 4-O-Glucoside beta-glucuronidase, encoded by 1005474.3.2670_56.peg or 1005474.3.2671_56.peg.
- H2O + Tempol 4-O-Glucuronide => D-glucuronate + H+ + Tempol Hydroxylamine in the cytosol. Tempol 4-O-Glucuronide beta-glucuronidase, encoded by 1005474.3.2670_56.peg or 1005474.3.2671_56.peg.
- H2O + thiomethyl-sulphoxide-acetaminophen-glucuronide => D-glucuronate + thiomethyl-sulphoxide-conjugate-acetaminophen in the cytosol. thiomethyl-sulphoxide-acetaminophen-glucuronide beta-glucuronidase, encoded by 1005474.3.2670_56.peg or 1005474.3.2671_56.peg.
- 2 S-Adenosyl-L-homocysteine + Eltrombopag M3 (Glucuronide Conjugate) + 4 H+ + 2 NADH => 2 S-Adenosyl-L-methionine + D-glucuronate + 2 NAD+ + Sb-611855 (Intermediate Of M3) in the cytosol. Eltrombopag M3 (Glucuronide Conjugate) beta-glucuronidase, encoded by 1005474.3.2670_56.peg or 1005474.3.2671_56.peg.
- S-Adenosyl-L-methionine + glucuronide-conjugate of 3-methoxy-acetaminophen + H2O => 3-methoxy-acetaminophen + S-Adenosyl-L-homocysteine + D-glucuronate + H+ in the cytosol. glucuronide-conjugate of 3-methoxy-acetaminophen beta-glucuronidase, encoded by 1005474.3.2670_56.peg or 1005474.3.2671_56.peg.

Subsystem: Drug metabolism